Pathway: Peptidoglycan biosynthesis - Alteromonas sp. B31-7
KEGG pathway altb00550
Organism: Alteromonas sp. B31-7 (Prokaryotes > Bacteria > other Gammaproteobacteria > Alteromonas)
Derived from the reference map by orthology, which does not show that the pathway is active here.
Only part of this genome's gene assignments is listed here.
Class: Metabolism > Glycan biosynthesis and metabolism

Peptidoglycan is a macromolecule made of long aminosugar strands cross-linked by short peptides. It forms the cell wall in bacteria surrounding the cytoplasmic membrane. The glycan strands are typically comprised of repeating N-acetylglucosamine (GlcNAc) and N-acetylmuramic acid (MurNAc) disaccharides. Each MurNAc is linked to a peptide of three to five amino acid residues. Disaccharide subunits are first assembled on the cytoplasmic side of the bacterial membrane on a polyisoprenoid anchor (lipid I and II). Polymerization of disaccharide subunits by transglycosylases and cross-linking of glycan strands by transpeptidases occur on the other side of the membrane. Bacterial cell wall biosynthesis inhibitors form a major class of antibiotics.

Reactions:
  UDP-N-acetyl-alpha-D-glucosamine => UDP-N-acetyl-3-(1-carboxyvinyl)-D-glucosamine. Phosphoenolpyruvate + UDP-N-acetyl-alpha-D-glucosamine <=> UDP-N-acetyl-3-(1-carboxyvinyl)-D-glucosamine + Orthophosphate (R00660, EC 2.5.1.7). Catalysed by UDP-N-acetylglucosamine 1-carboxyvinyltransferase: murA (IUA53_16270).
  UDP-N-acetyl-3-(1-carboxyvinyl)-D-glucosamine => UDP-N-acetylmuramate. UDP-N-acetylmuramate + NAD+ <=> UDP-N-acetyl-3-(1-carboxyvinyl)-D-glucosamine + NADH + H+ (R03191, EC 1.3.1.98). Catalysed by UDP-N-acetylmuramate dehydrogenase: murB (IUA53_02795).
  UDP-N-acetylmuramate => UDP-N-acetylmuramoyl-L-alanine. ATP + UDP-N-acetylmuramate + L-Alanine <=> ADP + Orthophosphate + UDP-N-acetylmuramoyl-L-alanine (R03193, EC 6.3.2.8). Catalysed by UDP-N-acetylmuramate--alanine ligase: murC (IUA53_04855).
  UDP-N-acetylmuramoyl-L-alanine => UDP-N-acetylmuramoyl-L-alanyl-D-glutamate. ATP + UDP-N-acetylmuramoyl-L-alanine + D-Glutamate <=> ADP + Orthophosphate + UDP-N-acetylmuramoyl-L-alanyl-D-glutamate (R02783, EC 6.3.2.9). Catalysed by UDP-N-acetylmuramoylalanine--D-glutamate ligase: murD (IUA53_04840).
  UDP-N-acetylmuramoyl-L-alanyl-gamma-D-glutamyl-L-lysine + D-Alanyl-D-alanine => UDPMurNAc(oyl-L-Ala-D-gamma-Glu-L-Lys-D-Ala-D-Ala). ATP + UDP-N-acetylmuramoyl-L-alanyl-gamma-D-glutamyl-L-lysine + D-Alanyl-D-alanine <=> ADP + Orthophosphate + UDPMurNAc(oyl-L-Ala-D-gamma-Glu-L-Lys-D-Ala-D-Ala) (R04573, EC 6.3.2.10). Catalysed by UDP-N-acetylmuramoyl-tripeptide--D-alanyl-D-alanine ligase: murF (IUA53_04830).
  UDPMurNAc(oyl-L-Ala-D-gamma-Glu-L-Lys-D-Ala-D-Ala) + di-trans,poly-cis-Undecaprenyl phosphate => MurAc(oyl-L-Ala-D-gamma-Glu-L-Lys-D-Ala-D-Ala)-diphospho-undecaprenol. UDPMurNAc(oyl-L-Ala-D-gamma-Glu-L-Lys-D-Ala-D-Ala) + di-trans,poly-cis-Undecaprenyl phosphate <=> UMP + MurAc(oyl-L-Ala-D-gamma-Glu-L-Lys-D-Ala-D-Ala)-diphospho-undecaprenol (R05629, EC 2.7.8.13). Catalysed by phospho-N-acetylmuramoyl-pentapeptide-transferase: mraY (IUA53_04835).
  MurAc(oyl-L-Ala-D-gamma-Glu-L-Lys-D-Ala-D-Ala)-diphospho-undecaprenol => Undecaprenyl-diphospho-N-acetylmuramoyl-(N-acetylglucosamine)-L-alanyl-gamma-D-glutamyl-L-lysyl-D-alanyl-D-alanine. MurAc(oyl-L-Ala-D-gamma-Glu-L-Lys-D-Ala-D-Ala)-diphospho-undecaprenol + UDP-N-acetyl-alpha-D-glucosamine <=> Undecaprenyl-diphospho-N-acetylmuramoyl-(N-acetylglucosamine)-L-alanyl-gamma-D-glutamyl-L-lysyl-D-alanyl-D-alanine + UDP (R05662, EC 2.4.1.227). Catalysed by UDP-N-acetylglucosamine--N-acetylmuramyl-(pentapeptide) pyrophosphoryl-undecaprenol N-acetylglucosamine transferase: murG (IUA53_04850).
  UDP-N-acetylmuramoyl-L-alanyl-gamma-D-glutamyl-meso-2,6-diaminopimelate + D-Alanyl-D-alanine => UDP-N-acetylmuramoyl-L-alanyl-D-glutamyl-6-carboxy-L-lysyl-D-alanyl-D-alanine. ATP + UDP-N-acetylmuramoyl-L-alanyl-gamma-D-glutamyl-meso-2,6-diaminopimelate + D-Alanyl-D-alanine <=> ADP + Orthophosphate + UDP-N-acetylmuramoyl-L-alanyl-D-glutamyl-6-carboxy-L-lysyl-D-alanyl-D-alanine (R04617, EC 6.3.2.10). Catalysed by UDP-N-acetylmuramoyl-tripeptide--D-alanyl-D-alanine ligase: murF.
  UDP-N-acetylmuramoyl-L-alanyl-D-glutamyl-6-carboxy-L-lysyl-D-alanyl-D-alanine + di-trans,poly-cis-Undecaprenyl phosphate => Undecaprenyl-diphospho-N-acetylmuramoyl-L-alanyl-D-glutamyl-meso-2,6-diaminopimeloyl-D-alanyl-D-alanine. UDP-N-acetylmuramoyl-L-alanyl-D-glutamyl-6-carboxy-L-lysyl-D-alanyl-D-alanine + di-trans,poly-cis-Undecaprenyl phosphate <=> UMP + Undecaprenyl-diphospho-N-acetylmuramoyl-L-alanyl-D-glutamyl-meso-2,6-diaminopimeloyl-D-alanyl-D-alanine (R05630, EC 2.7.8.13). Catalysed by phospho-N-acetylmuramoyl-pentapeptide-transferase: mraY.
  Undecaprenyl-diphospho-N-acetylmuramoyl-L-alanyl-D-glutamyl-meso-2,6-diaminopimeloyl-D-alanyl-D-alanine => Undecaprenyl-diphospho-N-acetylmuramoyl-(N-acetylglucosamine)-L-alanyl-D-glutamyl-meso-2,6-diaminopimeloyl-D-alanyl-D-alanine. Undecaprenyl-diphospho-N-acetylmuramoyl-L-alanyl-D-glutamyl-meso-2,6-diaminopimeloyl-D-alanyl-D-alanine + UDP-N-acetyl-alpha-D-glucosamine <=> Undecaprenyl-diphospho-N-acetylmuramoyl-(N-acetylglucosamine)-L-alanyl-D-glutamyl-meso-2,6-diaminopimeloyl-D-alanyl-D-alanine + UDP (R05032, EC 2.4.1.227). Catalysed by UDP-N-acetylglucosamine--N-acetylmuramyl-(pentapeptide) pyrophosphoryl-undecaprenol N-acetylglucosamine transferase: murG.
  UDP-N-acetyl-3-(1-carboxyvinyl)-D-glucosamine => UDP-N-acetylmuramate. UDP-N-acetylmuramate + NADP+ <=> UDP-N-acetyl-3-(1-carboxyvinyl)-D-glucosamine + NADPH + H+ (R03192, EC 1.3.1.98). Catalysed by UDP-N-acetylmuramate dehydrogenase: murB.
  trans,trans-Farnesyl diphosphate => di-trans,poly-cis-Undecaprenyl diphosphate. trans,trans-Farnesyl diphosphate + 8 Isopentenyl diphosphate <=> di-trans,poly-cis-Undecaprenyl diphosphate + 8 Diphosphate (R06447, EC 2.5.1.31). Catalysed by undecaprenyl diphosphate synthase: uppS (IUA53_15280).
  di-trans,poly-cis-Undecaprenyl diphosphate => di-trans,poly-cis-Undecaprenyl phosphate. di-trans,poly-cis-Undecaprenyl diphosphate + H2O <=> di-trans,poly-cis-Undecaprenyl phosphate + Orthophosphate (R05627, EC 3.6.1.27). Catalysed by undecaprenyl-diphosphatase: IUA53_01060.

Other genes on the map:
  ftsW (IUA53_04845): peptidoglycan glycosyltransferase [K03588; EC 2.4.99.28]
  mrcB (IUA53_18105): penicillin-binding protein 1B [K05365; EC 2.4.99.28, 3.4.16.4]
  mrdA (IUA53_08595): penicillin-binding protein 2 [K05515; EC 3.4.16.4]
  rodA (IUA53_08590): peptidoglycan glycosyltransferase [K05837; EC 2.4.99.28]
